Glyoxylate and dicarboxylate metabolism in Nocardia cyriacigeorgica GUH-2
Subsystem of KBase model GCF_000284035.1, a genome-scale metabolic model of Nocardia cyriacigeorgica GUH-2. It holds 10 reactions and 26 genes.
The model file names no subsystems; reactions are grouped by the subsystem or pathway that their identifiers have in BiGG, VMH, KEGG or MetaCyc, so a group may be only a fragment of its pathway.

1. (R)-Glycerate:NAD+ oxidoreductase (rxn01280_c0), EC 1.1.1.60
   NAD + Glycerate <-> NADH + H+ + Tartronate semialdehyde  (cytosol)
   Genes: NOCYR_RS14785 and NOCYR_RS07925

2. (R)-Glycerate:NADP+ oxidoreductase (rxn01281_c0), EC 1.1.1.60
   NADP + Glycerate <-> NADPH + H+ + Tartronate semialdehyde  (cytosol)
   Genes: NOCYR_RS14785 and NOCYR_RS07925

3. isocitrate glyoxylate-lyase (succinate-forming) (rxn00336_c0), EC 4.1.3.1
   Isocitrate <-> Succinate + Glyoxalate  (cytosol)
   Genes: NOCYR_RS25250

4. aldehyde dehydrogenase (glyoxylate, NAD) (rxn05734_c0)
   H2O + NAD + Glyoxalate <-> NADH + 2 H+ + Oxalate  (cytosol)
   Genes: NOCYR_RS11815 and NOCYR_RS25720 and NOCYR_RS08095 and NOCYR_RS00545 and NOCYR_RS27835 and NOCYR_RS15040 and NOCYR_RS16045 and NOCYR_RS21920 and NOCYR_RS26695 and NOCYR_RS03645 and NOCYR_RS26305 and NOCYR_RS02050 and NOCYR_RS22860 and NOCYR_RS21575

5. (3S)-3-carboxy-3-hydroxypropanoyl-CoA glyoxylate-lyase (acetyl-CoA-forming) (rxn00331_c0), EC 4.1.3.24
   Malyl-CoA <-> Acetyl-CoA + Glyoxalate  (cytosol)
   Genes: NOCYR_RS22260

6. hydrogen-peroxide:hydrogen-peroxide oxidoreductase (rxn00006_c0), EC 1.11.1.21, 1.11.1.6
   2 H2O2 -> 2 H2O + O2  (cytosol)
   Genes: NOCYR_RS13685 and NOCYR_RS01545 and NOCYR_RS11080

7. tartrate dehydrogenase (rxn04143_c0), EC 1.1.1.93
   NAD + Tartrate <-> NADH + H+ + Oxaloglycolate  (cytosol)
   Genes: NOCYR_RS18775

8. meso-Tartaric acid:NAD+ oxidoreductase (rxn01847_c0), EC 1.1.1.93
   NAD + meso-Tartrate <-> NADH + H+ + Oxaloglycolate  (cytosol)
   Genes: NOCYR_RS18775

9. 10-Formyltetrahydrofolate amidohydrolase (rxn00691_c0), EC 3.5.1.10
   H2O + 10-Formyltetrahydrofolate -> Formate + H+ + Tetrahydrofolate  (cytosol)
   Genes: NOCYR_RS25045

10. Formate:NAD+ oxidoreductase (rxn00371_c0), EC 1.17.1.9, 1.2.1.2
   NAD + Formate -> NADH + CO2  (cytosol)
   Genes: (NOCYR_RS11405 and NOCYR_RS07050) or NOCYR_RS07045

Genes: NOCYR_RS14785, NOCYR_RS07925, NOCYR_RS25250, NOCYR_RS11815, NOCYR_RS25720, NOCYR_RS08095, NOCYR_RS00545, NOCYR_RS27835, NOCYR_RS15040, NOCYR_RS16045, NOCYR_RS21920, NOCYR_RS26695, NOCYR_RS03645, NOCYR_RS26305, NOCYR_RS02050, NOCYR_RS22860, NOCYR_RS21575, NOCYR_RS13685, NOCYR_RS01545, NOCYR_RS11080, NOCYR_RS18775, NOCYR_RS25045, NOCYR_RS11405, NOCYR_RS07050, NOCYR_RS07045, NOCYR_RS22260